Proline, 4-hydroxyproline uptake and utilization in Vibrio cholerae O395
Subsystem of Vibrio_cholerae_O395_SEED_model (yw595/SEED), a genome-scale metabolic model of Vibrio cholerae O395. It holds 3 reactions and 1 gene.

1. L-Glutamate 5-semialdehyde:NAD+ oxidoreductase (rxn00183), EC 1.5.1.12
   H2O + NAD + L-Glutamate5-semialdehyde <-> NADH + L-Glutamate + 2 H+  (cytosol)
   Genes: peg.152

2. Proline dehydrogenase (rxn09188), EC 1.5.99.8
   FAD + L-Proline <-> FADH2 + 1-Pyrroline-5-carboxylate  (cytosol)
   Genes: peg.152

3. trans-4-Hydroxy-L-proline:NAD+ oxidoreductase (rxn02359), EC 1.5.1.12
   FAD + trans-4-Hydroxy-L-proline <-> FADH2 + 3-Hydroxy-L-1-pyrroline-5-carboxylate  (cytosol)
   Genes: peg.152